Tyrosine metabolism in Salmonella enterica subsp enterica serovar Gallinarum pullorum str RKS5078
Subsystem of AGORA2 Salmonella enterica subsp enterica serovar Gallinarum pullorum str RKS5078, a genome-scale metabolic model of Salmonella enterica subsp enterica serovar Gallinarum pullorum str RKS5078, version 2.01. It holds 14 reactions and 18 genes.

reaction | equation | compartment | EC | gene rule | PMID
3HPHACOX: 3-Hydroxyphenylacetate,NADH:oxygen oxidoreductase (3-hydroxylating) | 3-Hydroxyphenylacetate + H+ + NADH + O2 → (3,4-dihydroxyphenyl)acetate + H2O + NAD+ | cytosol | 1.14.13.3 | SPUL_RS09480 | -
DHPDO: 3,4-dihydroxyphenylacetate 2,3-dioxygenase | (3,4-dihydroxyphenyl)acetate + O2 → 5-Carboxymethyl-2-hydroxymuconate semialdehyde + H+ | cytosol | 1.13.11.15 | SPUL_RS09460 | -
4C2HM6SADH: 4 carboxy 2 hydroxymuconate 6 semialdehyde dehydrogenase | 5-Carboxymethyl-2-hydroxymuconate semialdehyde + H2O + NAD+ → 5-Carboxymethyl-2-hydroxymuconate + 2 H+ + NADH | cytosol | 1.1.1.312 | SPUL_RS09465 | -
5CM2HMUDI: 5 carboxymethyl 2 hydroxymuconate delta isomerase | 5-Carboxymethyl-2-hydroxymuconate ⇌ 5-Carboxy-2-oxohept-3-enedioate | cytosol | 5.3.3.10 | SPUL_RS09455 | -
5C2O3EDDC: 5 carboxy 2 oxohept 3 enedioate decarboxylation | 5-Carboxy-2-oxohept-3-enedioate + H+ → 2-Hydroxyhepta-2-4-dienedioate + CO2 | cytosol | 4.1.1.68 | SPUL_RS09470 | -
HHDDI: 2-hydroxyhepta-2,4-diene-1,7-dioate isomerase | 2-Hydroxyhepta-2-4-dienedioate ⇌ 2-Oxohept-3-ene-1,7-dioate | cytosol | 4.1.1.68 | SPUL_RS09470 | -
OHEDH: 2-oxo-hept-3-ene-1,7-dioate hydratase | 2-Oxohept-3-ene-1,7-dioate + H2O → 2,4-Dihydroxyhept-2-enedioate | cytosol | 4.2.1.- | SPUL_RS09450 | -
DHEDAA: 2,4-dihydroxyhept-2-ene-1,7-dioic acid aldolase | 2,4-Dihydroxyhept-2-enedioate → Pyruvate + Succinic semialdehyde | cytosol | 4.1.2.52 | SPUL_RS09445 | -
4HP34DHPD: 4-hydroxyphenylacetate,nadh[c]:oxygen oxidoreductase (3-hydroxylating) | 4-hydroxyphenylacetate + H+ + NADH + O2 → (3,4-dihydroxyphenyl)acetate + H2O + NAD+ | cytosol | 1.14.13.3 | SPUL_RS09480 | -
L_AROND: Arogenate dehydrogenase (NAD+) | L-Arogenate + NAD+ ⇌ CO2 + NADH + L-tyrosine | cytosol | 1.3.1.43 | 1081093.3.2788_10_23.peg | -
2IMZS: 2-iminoacetate synthase | S-Adenosyl-L-methionine + NADPH + L-tyrosine ⇌ 5-Deoxyadenosine + H+ + Iminoglycine + L-methionine + NADP+ + p-Cresol | cytosol | - | 1081093.3.3498.peg | -
TYRTA: Tyrosine Transaminase | 2-Oxoglutarate + L-tyrosine ⇌ 3-(4-hydroxyphenyl)pyruvate + L-glutamate | cytosol | 2.6.1.1, 2.6.1.5, 2.6.1.57, 2.6.1.9 | 1081093.3.1403_21.peg or 1081093.3.1449_21.peg or 1081093.3.2046_16_21.peg or 1081093.3.2046_16_21.peg or 1081093.3.2858_21.peg or 1081093.3.2859_21.peg or 1081093.3.3630_21.peg or 1081093.3.4334_16.peg or 1081093.3.847_20.peg | -
PPND: prephenate dehydrogenase | NAD+ + Prephenate → 3-(4-hydroxyphenyl)pyruvate + CO2 + NADH | cytosol | 1.3.1.12 | 1081093.3.2788_10_23.peg | -
PPND2: PrephenateNADP+ oxidoreductase(decarboxylating) | NADP+ + Prephenate → 3-(4-hydroxyphenyl)pyruvate + CO2 + NADPH | cytosol | 1.3.1.13 | SPUL_RS13230 | -

Genes: 1081093.3.3498.peg, SPUL_RS09480, SPUL_RS09465, SPUL_RS09470, SPUL_RS09455, SPUL_RS09445, SPUL_RS09460, 1081093.3.2788_10_23.peg, SPUL_RS09450, SPUL_RS13230, 1081093.3.1403_21.peg, 1081093.3.1449_21.peg, 1081093.3.2046_16_21.peg, 1081093.3.2858_21.peg, 1081093.3.2859_21.peg, 1081093.3.3630_21.peg, 1081093.3.4334_16.peg, 1081093.3.847_20.peg